A KEGG organism pathway
Organism: Aggregatibacter actinomycetemcomitans HK1651 (Prokaryotes > Bacteria > other Gammaproteobacteria > Aggregatibacter)
The steps and any description are KEGG's general ones. This genome's genes are matched to them by orthology.

Reactions
- Pyruvate => (S)-2-Acetolactate. (S)-2-Acetolactate + CO2 <=> 2 Pyruvate (R00226, EC 2.2.1.6). Catalysed by acetolactate synthase I/II/III large subunit: CF65_01428.
- 3-Methyl-2-oxobutanoic acid <=> L-Valine. L-Valine + 2-Oxoglutarate <=> 3-Methyl-2-oxobutanoic acid + L-Glutamate (R01214, EC 2.6.1.42). Catalysed by branched-chain amino acid aminotransferase: CF65_01796.
- 2-Oxobutanoate => (S)-2-Aceto-2-hydroxybutanoate. Pyruvate + 2-Oxobutanoate <=> (S)-2-Aceto-2-hydroxybutanoate + CO2 (R08648, EC 2.2.1.6). Catalysed by acetolactate synthase I/II/III large subunit: CF65_01428.
- (S)-3-Methyl-2-oxopentanoic acid <=> L-Isoleucine. L-Isoleucine + 2-Oxoglutarate <=> (S)-3-Methyl-2-oxopentanoic acid + L-Glutamate (R02199, EC 2.6.1.42). Catalysed by branched-chain amino acid aminotransferase: CF65_01796.
- 4-Phospho-L-aspartate => L-Aspartate 4-semialdehyde. L-Aspartate 4-semialdehyde + Orthophosphate + NADP+ <=> 4-Phospho-L-aspartate + NADPH + H+ (R02291, EC 1.2.1.11). Catalysed by aspartate-semialdehyde dehydrogenase: CF65_01215.
- 2-Oxoglutarate <=> L-Glutamate. L-Alanine + 2-Oxoglutarate <=> Pyruvate + L-Glutamate (R00258, EC 2.6.1.2). Catalysed by alanine-synthesizing transaminase: CF65_00084.
- Links 2-Oxoglutarate + L-Phenylalanine and L-Glutamate + Phenylpyruvate. L-Phenylalanine + 2-Oxoglutarate <=> Phenylpyruvate + L-Glutamate (R00694, EC 2.6.1.1). Catalysed by aspartate aminotransferase: CF65_02136.
- Links 2-Oxoglutarate + L-Tyrosine and L-Glutamate + 3-(4-Hydroxyphenyl)pyruvate. L-Tyrosine + 2-Oxoglutarate <=> 3-(4-Hydroxyphenyl)pyruvate + L-Glutamate (R00734, EC 2.6.1.1). Catalysed by aspartate aminotransferase: CF65_02136.
- 2-Oxoglutarate => Succinyl-CoA. 2-Oxoglutarate + CoA + NAD+ <=> Succinyl-CoA + CO2 + NADH + H+ (R08549, EC 1.2.1.105). Catalysed by 2-oxoglutarate dehydrogenase E1 component: CF65_02706; dihydrolipoyl dehydrogenase: CF65_01988; 2-oxoglutarate dehydrogenase E2 component (dihydrolipoamide succinyltransferase): CF65_02704.
- 2-Oxoadipate => Glutaryl-CoA. 2-Oxoadipate + CoA + NAD+ <=> Glutaryl-CoA + CO2 + NADH + H+ (R01933, EC 1.2.1.-). Catalysed by dihydrolipoyl dehydrogenase: CF65_01988; 2-oxoglutarate dehydrogenase E2 component (dihydrolipoamide succinyltransferase): CF65_02704.
- Pyruvate => Acetyl-CoA. Pyruvate + CoA + NAD+ <=> Acetyl-CoA + CO2 + NADH + H+ (R00209, EC 1.2.1.104). Catalysed by pyruvate dehydrogenase E1 component: CF65_01985; dihydrolipoyl dehydrogenase: CF65_01988; pyruvate dehydrogenase E2 component (dihydrolipoyllysine-residue acetyltransferase): CF65_01986.
- 3-Methyl-2-oxobutanoic acid => 2-Methylpropanoyl-CoA. 3-Methyl-2-oxobutanoic acid + CoA + NAD+ <=> 2-Methylpropanoyl-CoA + CO2 + NADH + H+ (R01210, EC 1.2.1.25). Catalysed by dihydrolipoyl dehydrogenase: CF65_01988.
- 2-Oxobutanoate <=> (S)-2-Aminobutanoate. (S)-2-Aminobutanoate + 2-Oxoglutarate <=> 2-Oxobutanoate + L-Glutamate (R10991, EC 2.6.1.42). Catalysed by branched-chain amino acid aminotransferase: CF65_01796.
- (S)-3-Methyl-2-oxopentanoic acid => (S)-2-Methylbutanoyl-CoA. (S)-3-Methyl-2-oxopentanoic acid + CoA + NAD+ <=> (S)-2-Methylbutanoyl-CoA + CO2 + NADH + H+ (R03171, EC 1.2.1.25). Catalysed by dihydrolipoyl dehydrogenase: CF65_01988.
- Oxaloacetate <=> L-Aspartate. L-Aspartate + 2-Oxoglutarate <=> Oxaloacetate + L-Glutamate (R00355, EC 2.6.1.1). Catalysed by aspartate aminotransferase: CF65_02136.
- 4-Methyl-2-oxopentanoate <=> L-Leucine. L-Leucine + 2-Oxoglutarate <=> 4-Methyl-2-oxopentanoate + L-Glutamate (R01090, EC 2.6.1.42). Catalysed by branched-chain amino acid aminotransferase: CF65_01796.
- 4-Methyl-2-oxopentanoate => 3-Methylbutanoyl-CoA. 4-Methyl-2-oxopentanoate + CoA + NAD+ <=> 3-Methylbutanoyl-CoA + CO2 + NADH + H+ (R01651, EC 1.2.1.25). Catalysed by dihydrolipoyl dehydrogenase: CF65_01988.
- Links 2-Oxo-5-methylthiopentanoic acid and Homomethionine. 2-Oxo-5-methylthiopentanoic acid + L-Amino acid <=> Homomethionine + 2-Oxo acid (R08622, EC 2.6.1.-). Catalysed by branched-chain amino acid aminotransferase: CF65_01796.
- Links 2-Oxo-6-methylthiohexanoic acid and Dihomomethionine. 2-Oxo-6-methylthiohexanoic acid + L-Amino acid <=> Dihomomethionine + 2-Oxo acid (R08626, EC 2.6.1.-). Catalysed by branched-chain amino acid aminotransferase: CF65_01796.

The pathway described above: 2-Oxocarboxylic acid metabolism - Aggregatibacter actinomycetemcomitans HK1651
KEGG pathway aah01210
Class: Pathway map

Modules complete in this genome
- Citrate cycle, second carbon oxidation, 2-oxoglutarate => oxaloacetate (M00011)
- Pyruvate oxidation, pyruvate => acetyl-CoA (M00307)
